Cardiolipin Biosynthesis CL(22:6(4Z,7Z,10Z,13Z,16Z,19Z)/22:6(4Z,7Z,10Z,13Z,16Z,19Z)/18:2(9Z,12Z)/18:4(6Z,9Z,12Z,15Z)) (SMP0345010)

Organism: Mus musculus
Category: Metabolite Pathway / Metabolic

Summary:
Cardiolipin (CL) is an important component of the inner mitochondrial membrane where it constitutes about 20% of the total lipid composition. It is essential for the optimal function of numerous enzymes that are involved in mitochondrial energy metabolism (Wikipedia). Cardiolipin biosynthesis occurs mainly in the mitochondria, but there also exists an alternative synthesis route for CDP-diacylglycerol that takes place in the endoplasmic reticulum. This second route may supplement this pathway. All membrane-localized enzymes are coloured dark green in the image. First, dihydroxyacetone phosphate (or glycerone phosphate) from glycolysis is used by the cytosolic enzyme glycerol-3-phosphate dehydrogenase [NAD(+)] to synthesize sn-glycerol 3-phosphate. Second, the mitochondrial outer membrane enzyme glycerol-3-phosphate acyltransferase esterifies an acyl-group to the sn-1 position of sn-glycerol 3-phosphate to form 1-acyl-sn-glycerol 3-phosphate (lysophosphatidic acid or LPA). Third, the enzyme 1-acyl-sn-glycerol-3-phosphate acyltransferase converts LPA into phosphatidic acid (PA or 1,2-diacyl-sn-glycerol 3-phosphate) by esterifying an acyl-group to the sn-2 position of the glycerol backbone. PA is then transferred to the inner mitochondrial membrane to continue cardiolipin synthesis. Fourth, magnesium-dependent phosphatidate cytidylyltransferase catalyzes the conversion of PA into CDP-diacylglycerol. Fifth, CDP-diacylglycerol--glycerol-3-phosphate 3-phosphatidyltransferase synthesizes phosphatidylglycerophosphate (PGP). Sixth, phosphatidylglycerophosphatase and protein-tyrosine phosphatase dephosphorylates PGP to form phosphatidylglycerol (PG). Last, cardiolipin synthase catalyzes the synthesis of cardiolipin by transferring a phosphatidyl group from a second CDP-diacylglycerol to PG. It requires a divalent metal cation cofactor.

References:
PMID 3027100, PMID 3755721, PMID 3015943, PMID 1721057, PMID 16682971, PMID 16141072